One subsystem of universal_model_io (krotlkpt/D_glgC_FBA), a genome-scale metabolic model of an organism or community that the file does not name: 9 reactions.
The model file names no subsystems; reactions are grouped by the subsystem or pathway that their identifiers have in BiGG, VMH, KEGG or MetaCyc, so a group may be only a fragment of its pathway.

- 399 H2O + Pullulan (n=1200 repeat units, alpha-1,4 and alph-1,6 bounds) → 400 Maltotriose C18H32O16 in the extracellular space. Pullulane hydrolysis by alpha-1,6 pullulanase and ?, no gene assigned.
- Amylose (n=300 repeat units, alpha-1,4-glc) + 199 H2O → 100 D-Glucose + 100 Maltose C12H22O11 in the extracellular space. Amylose hydrolysis by alpha-1,4-amylase, no gene assigned.
- 499 H2O + Starch n=1200 repeat units (300 repeat units amylose, 900 repeat units amylopectin, corresponds to potatoe starch) → 100 D-Glucose + 100 Maltose C12H22O11 + 300 Maltotriose C18H32O16 in the extracellular space. Starch hydrolysis by alpha-1,4-amylase and alpha-1,6 pullulanase, no gene assigned.
- ATP C10H12N5O13P3 + D-Glucose 1-phosphate → ADPglucose C16H23N5O15P2 + Diphosphate in the chloroplast. Glucose-1-phosphate adenylyltransferase (chloroplast) (EC 2.7.7.27), no gene assigned. Rhea http://identifiers.org/rhea/12123.
- 300 ADPglucose C16H23N5O15P2 + H2O → 300 ADP C10H12N5O10P2 + 300 H+ + Starch n=300 repeat units (80 repeat units amylose, 220 repeat units amylopectin, corresponds to maize starch) in the chloroplast. Starch synthase (300 glc units) (chloroplast), no gene assigned.
- 49 H2O + 250 Phosphate + Starch n=300 repeat units (80 repeat units amylose, 220 repeat units amylopectin, corresponds to maize starch) → 250 D-Glucose 1-phosphate + 50 D-Glucose in the chloroplast. Degradation of starch300 by phosphorylase, amylase, dextrinase, maltase (chloroplast), 1:5 glc-B:g1p (dark-dep rxn), no gene assigned.
- 74 H2O + 225 Phosphate + Starch n=300 repeat units (80 repeat units amylose, 220 repeat units amylopectin, corresponds to maize starch) → 75 Alpha-D-glucose + 225 D-Glucose 1-phosphate in the chloroplast. Degradation of starch300 by phosphorylase, amylase, dextrinase, maltase (chloroplast), 1:3 glc-A:g1p (light-dep rxn), no gene assigned.
- 74 H2O + 225 Phosphate + Starch n=300 repeat units (80 repeat units amylose, 220 repeat units amylopectin, corresponds to maize starch) → 225 D-Glucose 1-phosphate + 75 D-Glucose in the chloroplast. Degradation of starch300 by phosphorylase, amylase, dextrinase, maltase (chloroplast), 1:3 glc-B:g1p (light-dep rxn), no gene assigned.
- 49 H2O + 250 Phosphate + Starch n=300 repeat units (80 repeat units amylose, 220 repeat units amylopectin, corresponds to maize starch) → 50 Alpha-D-glucose + 250 D-Glucose 1-phosphate in the chloroplast. Degradation of starch300 by phosphorylase, amylase, dextrinase, maltase (chloroplast), 1:5 glc-A:g1p (dark-dep rxn), no gene assigned.

Subsystem: Starch metabolism